Glycolate metabolism in an organism or community that the file does not name
Subsystem of CLasFL17_M13 (cristalzucsd/Liberibacter), a genome-scale metabolic model of an organism or community that the file does not name. It holds 3 reactions and 3 genes.

1. Glycolate oxidase, EC 1.1.3.15
   O2 + Glycolate -> Hydrogen peroxide + Glyoxylate  (unknownCompartment1)
   Genes: VBICanLib130745_0484

2. Glyoxalate carboligase, EC 4.1.1.47
   H+ + 2 Glyoxylate -> CO2 + 2-Hydroxy-3-oxopropanoate  (unknownCompartment1)
   Genes: VBICanLib130745_0192

3. Tartronate semialdehyde reductase, EC 1.1.1, 1.1.1.60
   H+ + NADH + 2-Hydroxy-3-oxopropanoate <-> NAD+ + (R)-Glycerate  (unknownCompartment1)
   Genes: VBICanLib130745_0528